Sacccaromyces (27410/group-assignment-2021-Group-69420-lycopene-production-in-S.cerevisiae), a genome-scale metabolic model of an organism or community that the file does not name: subsystems with one or two reactions
The model file names no subsystems; reactions are grouped by the subsystem or pathway that their identifiers have in BiGG, VMH, KEGG or MetaCyc, so a group may be only a fragment of its pathway.

Aromatic Acid Breakdown
- H+ [periplasm] + 3 Hydroxyphenylacetic acid [periplasm] -> H+ [cytosol] + 3 Hydroxyphenylacetic acid [cytosol]. HPA permease, encoded by NP_012100.1.
- H+ + NADH + O2 + 3 Hydroxyphenylacetic acid -> H2O + NAD+ + 3-4-Dihydroxyphenylacetate in the cytosol. HPA monooxygenase (EC 1.14.14.9), no gene assigned.

Aminosugars metabolism
- N-Acetyl-D-glucosamine 6-phosphate <-> N-Acetyl-D-glucosamine 1-phosphate in the cytosol. Phosphoacetylglucosamine mutase (EC 5.4.2.3), encoded by NP_010856.1.

Alternate Carbon, Butanediol Metabolism
- CoA + NAD+ + R Acetoin -> Acetaldehyde + Acetyl-CoA + H+ + NADH in the cytosol. Acetoin dehydrogenase, encoded by NP_011321.1.

Nucleotide Metabolism
- AMP + Inorganic triphosphate <-> ADP + Diphosphate in the cytosol. Adenylate kinase (Inorganic triphosphate) (EC 2.7.4.3), no gene assigned.
- ATP + Ammonium + UTP -> ADP + CTP + 2 H+ + Phosphate in the cytosol. CTP synthase  NH3 (EC 6.3.4.2), encoded by NP_009514.1 or NP_012637.4.

IMP Biosynthesis
- 5-amino-1-(5-phospho-D-ribosyl)imidazole + CO2 <-> 5-amino-1-(5-phospho-D-ribosyl)imidazole-4-carboxylate + H+ in the cytosol. Phosphoribosylaminoimidazole carboxylase (EC 4.1.1.21), encoded by NP_014771.3.

Redox Metabolism
- Formaldehyde + H2O + NAD+ -> Formate + 2 H+ + NADH in the cytosol. Aldehyde dehydrogenase  formaldehyde  NAD (EC 1.2.1.46), encoded by NP_011904.1.

Carbohydrates and related molecules
- H2O + NAD+ + Propanal -> 2 H+ + NADH + Propionate (n-C3:0) in the cytosol. Aldehyde dehydrogenase  propanal  NAD, encoded by NP_011904.1.

Sulfur metabolism
- Aminoacetaldehyde + H2O + NAD+ -> Glycine + 2 H+ + NADH in the cytosol. Aminoacetaldehyde oxidation, no gene assigned.
- 3 H2O + 3 NADP+ + Methanethiol <-> 4 H+ + Methanesulfonate + 3 NADPH in the cytosol. Metanesulfonate reductase  NADPH2 (EC 1.8.2.2), no gene assigned.

Urea cycle/amino group metabolism
- L-Arginine + H2O -> Ornithine + Urea in the cytosol. Arginase (EC 3.5.3.1), encoded by NP_015214.1.

Butanoate metabolism
- NAD+ + R R 2 3 Butanediol <-> H+ + NADH + R Acetoin in the cytosol. R R  butanediol dehydrogenase (EC 1.1.1.4), encoded by NP_009341.2.
- CO2 + H2O <-> H+ + Bicarbonate in the cytosol. HCO3 equilibration reaction (EC 4.2.1.1), encoded by NP_014362.3 (can also be spontaneous).

Cellulose Metabolism
- Phosphate + Cellobiose <-> D-Glucose 1-phosphate + D-Glucose in the cytosol. Cellobiose phosphorylase (EC 2.4.1.20), no gene assigned.

Secondary transporters
- 2-Dehydro-3-deoxy-D-gluconate [extracellular space] + H+ [extracellular space] <-> 2-Dehydro-3-deoxy-D-gluconate [cytosol] + H+ [cytosol]. 2-dehydro-3-deoxy-D-gluconate transport via proton symport, reversible, no gene assigned.
- H+ [extracellular space] + D-Sorbitol [extracellular space] -> H+ [cytosol] + D-Sorbitol [cytosol]. D sorbitol transport in via proton symport, no gene assigned.

Folate biosynthesis
- Dihydroneopterin -> Glycolaldehyde + 2 Amino 4 hydroxy 6 hydroxymethyl 7 8 dihydropteridine in the cytosol. Dihydroneopterin aldolase, no gene assigned.
- 4-Aminobenzoate + 2 Amino 4 hydroxy 6 hydroxymethyl 7 8 dihydropteridine -> Dihydropteroate + H2O in the cytosol. Dihydropteroate synthase, no gene assigned.

Fatty Acid Degradation
- ATP + CoA + Tetradecanoate (n-C14:0) -> AMP + Diphosphate + Tetradecanoyl-CoA (n-C14:0CoA) in the cytosol. Fatty acid  CoA ligase  tetradecanoate, encoded by NP_009781.3 or NP_012257.1 or NP_013974.1 or NP_014736.1 or NP_014962.3.

Methane metabolism
- Formate + NAD+ -> CO2 + NADH in the cytosol. Formate dehydrogenase (EC 1.2.1.2), encoded by NP_015033.1.

Galactose metabolism
- Alpha-D-Galactose 1-phosphate + H+ + UTP <-> Diphosphate + UDPgalactose in the cytosol. Galactose 1 phosphate uridylyltransferase (EC 2.7.7.64), encoded by NP_009574.1.
- H2O + Raffinose -> D-Galactose + Sucrose in the cytosol. Raffinose galactohydrolase (EC 3.2.1.22), encoded by NP_009743.3.

Membrane Metabolism
- 5 L Glutamyl L alanine -> L-Alanine + 5-Oxoproline in the cytosol. GGLUCT2, no gene assigned.

Glutathione metabolism
- 2 Reduced glutathione + Hydrogen peroxide -> Oxidized glutathione + 2 H2O in the cytosol. Glutathione peridoxase (EC 1.11.1.9), encoded by NP_009803.3 or NP_009895.1 or NP_010801.1 or NP_012303.1 or NP_012899.3.
- ATP + 2 H2O + 5-Oxoproline -> ADP + L-Glutamate + H+ + Phosphate in the cytosol. 5-Oxoproline amidohydrolase (ATP-hydrolysing) (ir) (EC 3.5.2.9), encoded by NP_012707.1.

Other Amino Acid Metabolism
- L-Alanine + Reduced glutathione -> Cys-Gly + 5 L Glutamyl L alanine in the cytosol. G glutamyltransferase (EC 2.3.2.2), encoded by NP_013402.1.

Tyrosine metabolism
- 2-Hydroxyhepta-2-4-dienedioate <-> 2-Oxohept-3-ene-1,7-dioate in the cytosol. 2-hydroxyhepta-2,4-diene-1,7-dioate isomerase, encoded by NP_014231.1.
- H2O + 2-Oxohept-3-ene-1,7-dioate -> 2,4-Dihydroxyhept-2-enedioate in the cytosol. 2-oxo-hept-3-ene-1,7-dioate hydratase (EC 4.2.1.-), no gene assigned.

Lipids
- Acetyl-CoA + 17 H+ + 6 Malonyl-CoA + 12 NADPH -> 6 CO2 + 7 CoA + 5 H2O + 12 NADP+ + Tetradecanoate (n-C14:0) in the cytosol. B-ketoacyl synthetase (n-C14:0) (EC 2.3.1.41), encoded by NP_009717.1.

Fatty acid elongation
- Acetyl-CoA + 20 H+ + 7 Malonyl-CoA + 14 NADPH -> 7 CO2 + 8 CoA + 6 H2O + Hexadecanoate (n-C16:0) + 14 NADP+ in the cytosol. B-ketoacyl synthetase (palmitate, n-C16:0) (EC 2.3.1.85), encoded by NP_009717.1.

Laminarine Metabolism
- 14 H2O + Laminarin (n=30 repeat units, beta -1,3 glc) -> 15 Laminaribiose in the extracellular space. Laminarinase (extracellular), encoded by NP_011705.1.

Starch and sucrose metabolism
- H2O + Maltose -> 2 D-Glucose in the cytosol. Alpha glucosidase (EC 3.2.1.20), encoded by NP_009858.3 or NP_011803.3 or NP_011808.3 or NP_012096.1 or NP_012314.1 or NP_012319.1.

Inositol phosphate metabolism
- D-Glucose 6-phosphate -> 1D-myo-Inositol 1-phosphate in the cytosol. Myo Inositol 1 phosphate synthase (EC 5.5.1.4), encoded by NP_012382.2.

1 2 Propanediol Catabolism
- CoA + NAD+ + Propanal <-> H+ + NADH + Propanoyl-CoA in the cytosol. Methylmalonate-semialdehyde dehydrogenase (propanol) (EC 1.2.1.87), no gene assigned.

Energy Metabolism
- 3 H+ [cytosol] + NADH [cytosol] + Ubiquinone [cytosol] -> NAD+ [cytosol] + 2 H+ [extracellular space] + Ubiquinol [cytosol]. NADH dehydrogenase, encoded by NP_014159.1.

Nicotinate and nicotinamide metabolism
- H+ + Nicotinate + 5-Phospho-alpha-D-ribose 1-diphosphate -> Nicotinate D-ribonucleotide + Diphosphate in the cytosol. NAPRTase (EC 2.4.2.11), encoded by NP_014852.1.

NAD Metabolism
- H2O + NMN -> Phosphate + N Ribosylnicotinamide C11H15N2O5 in the cytosol. Nicotinamide ribonucleotide phosphohydrolase (EC 3.1.3.5), no gene assigned.

Biomass and maintenance functions
- ATP + H2O -> ADP + H+ + Phosphate in the cytosol. Nucleoside-triphosphatase (ATP) (EC 3.6.4.9), encoded by NP_011029.3 or NP_011786.1 or NP_012579.1.
- ATP + H2O -> ADP + H+ + Phosphate in the cytosol. ATP maintenance requirement (EC 3.6.1.15, 3.6.1.3, 3.6.1.5), spontaneous (no gene).

TCA cycle
- ATP + Bicarbonate + Pyruvate -> ADP + H+ + Oxaloacetate + Phosphate in the cytosol. Pyruvate carboxylase (EC 6.4.1.1), encoded by NP_009777.1 or NP_011453.1.

Amino Acid Metabolism
- Glyceraldehyde 3-phosphate + L-Glutamine + Alpha-D-Ribose 5-phosphate -> L-Glutamate + H+ + 3 H2O + Phosphate + Pyridoxal 5'-phosphate in the cytosol. Pyridoxal-5-phosphate synthase, encoded by (NP_013813.1 and NP_013814.1) or (NP_013813.1 and NP_116596.1).
- N2-Acetyl-L-ornithine + L-Glutamate <-> N-Acetyl-L-glutamate + Ornithine in the cytosol. Ornithine transacetylase (EC 2.3.1.35), no gene assigned.

CoA Biosynthesis
- D-4'-Phosphopantothenate + ATP + L-Cysteine -> N-((R)-4-Phosphopantothenoyl)-L-cysteine + AMP + H+ + Diphosphate in the cytosol. 4'-Phosphopantothenate:L-cysteine ligase (EC 6.3.2.5), encoded by NP_012183.2.

Vitamin B6 metabolism
- O2 + Pyridoxine -> Hydrogen peroxide + Pyridoxal in the cytosol. Pyridoxine oxidase (EC 1.4.3.5), encoded by NP_009591.1 or NP_011531.1 or NP_014199.1.

Pyridoxine Metabolism
- 2 Hydrogen peroxide + Pyridoxamine -> 2 H2O + Ammonium + 0.5 O2 + Pyridoxal in the cytosol. Pyridoxal oxidase (EC 1.4.3.5), encoded by NP_009591.1.

Pentose and glucuronate interconversions
- ATP + D-Ribulose -> ADP + H+ + D-Ribulose 5-phosphate in the cytosol. RBK Dr (EC 2.7.1.16, 2.7.1.47), encoded by NP_010394.3 or NP_014150.1.

Nucleotides
- ATP + H+ + Sulfate -> Adenosine 5'-phosphosulfate + Diphosphate in the cytosol. Sulfate adenylyltransferase (EC 2.7.7.4), encoded by NP_009676.1 or NP_012543.3 or NP_015405.1.

Glycogen and sucrose metabolism
- H2O + Sucrose 6-phosphate -> Phosphate + Sucrose in the cytosol. Sucrose-phosphate phosphatase (EC 3.1.3.24), encoded by NP_011307.1.

Phosphate and sulfur
- 4 H+ + 3 NADPH + Sulfite -> 3 H2O + Hydrogen sulfide + 3 NADP+ in the cytosol. Sulfite reductase  NADPH2 (EC 1.8.1.2), encoded by NP_015373.1.

Cofactor and Prosthetic Group Metabolism
- Hydrogen peroxide + Reduced thioredoxin -> 2 H2O + Oxidized thioredoxin in the cytosol. Hydrogen peroxide reductase (thioredoxin) (EC 1.11.1.16), encoded by NP_010806.1 or NP_014931.3 or (NP_010741.1 and NP_011725.3) or (NP_010741.1 and NP_013144.1).

Thiamine metabolism
- H2O + Thiamin -> 4-Amino-5-hydroxymethyl-2-methylpyrimidine + 4-Methyl-5-(2-hydroxyethyl)-thiazole + H+ in the cytosol. Thiaminase (EC 3.5.99.2), no gene assigned.
- 5-amino-1-(5-phospho-D-ribosyl)imidazole + 2 H+ -> 4-Amino-5-hydroxymethyl-2-methylpyrimidine + Glycolaldehyde + Phosphate in the cytosol. 4 amino 5 hydroxymethyl 2 methylpyrimidine synthetase, no gene assigned.

Tryptophan metabolism
- 2-Oxoglutarate + L-Tryptophan <-> L-Glutamate + Indolepyruvate in the cytosol. Tryptophan transaminase (EC 2.6.1.27), encoded by NP_011313.1 or NP_012005.1.